Pathway: Microbial metabolism in diverse environments - Elizabethkingia anophelis NUHP1 (part 2 of 2)
KEGG pathway eao01120
Organism: Elizabethkingia anophelis NUHP1 (Prokaryotes > Bacteria > Bacteroidota > Elizabethkingia)
The steps and any description are KEGG's general ones. This genome's genes are matched to them by orthology.

Further reactions
Nitric oxide <=> Nitrous oxide. 2 Nitric oxide + 2 Ferrocytochrome c + 2 H+ <=> Nitrous oxide + 2 Ferricytochrome c + H2O (R00294, EC 1.7.2.5). Catalysed by nitric oxide reductase subunit B: BD94_0986.
Acetaldehyde <=> Acetate. Acetaldehyde + NADP+ + H2O <=> Acetate + NADPH + H+ (R00711, EC 1.2.1.-). Catalysed by aldehyde dehydrogenase: BD94_3067.
Succinate + 2-Hydroxy-2,4-pentadienoate <=> 2-Hydroxy-6-oxonona-2,4-diene-1,9-dioate. 2-Hydroxy-2,4-pentadienoate + Succinate <=> 2-Hydroxy-6-oxonona-2,4-diene-1,9-dioate + H2O (R02603, EC 3.7.1.14). Catalysed by 2-hydroxy-6-oxonona-2,4-dienedioate hydrolase: BD94_0076.
Fumarate + Acetoacetate <=> 4-Fumarylacetoacetate. Acetoacetate + Fumarate <=> 4-Fumarylacetoacetate + H2O (R01364, EC 3.7.1.2). Catalysed by fumarylacetoacetase: BD94_1268.
(S)-Malate <=> Glyoxylate. (S)-Malate + CoA <=> Acetyl-CoA + H2O + Glyoxylate (R00472, EC 2.3.3.9). Catalysed by malate synthase: BD94_0718.
Pyruvate <=> Phosphoenolpyruvate. ATP + Pyruvate <=> ADP + Phosphoenolpyruvate (R00200, EC 2.7.1.40). Catalysed by pyruvate kinase: BD94_0331.
Pyruvate <=> Acetyl-CoA. Pyruvate + CoA + NAD+ <=> Acetyl-CoA + CO2 + NADH + H+ (R00209, EC 1.2.1.104). Catalysed by pyruvate dehydrogenase E1 component subunit alpha: BD94_2013; pyruvate dehydrogenase E1 component subunit beta: BD94_0438; dihydrolipoyl dehydrogenase: BD94_0902, BD94_2409, BD94_2540; pyruvate dehydrogenase E2 component (dihydrolipoyllysine-residue acetyltransferase): BD94_2014.
Succinate semialdehyde <=> Succinate. Succinate semialdehyde + NAD+ + H2O <=> Succinate + NADH + H+ (R00713, EC 1.2.1.16). Catalysed by succinate-semialdehyde dehydrogenase / glutarate-semialdehyde dehydrogenase: BD94_0329.
Succinate semialdehyde <=> Succinate. Succinate semialdehyde + NADP+ + H2O <=> Succinate + NADPH + H+ (R00714, EC 1.2.1.16, 1.2.1.79). Catalysed by succinate-semialdehyde dehydrogenase / glutarate-semialdehyde dehydrogenase: BD94_0329.
(S)-3-Hydroxybutanoyl-CoA <=> Acetoacetyl-CoA. (S)-3-Hydroxybutanoyl-CoA + NADP+ <=> Acetoacetyl-CoA + NADPH + H+ (R01976, EC 1.1.1.157). Catalysed by 3-hydroxybutyryl-CoA dehydrogenase: BD94_0876, BD94_1359, BD94_3445.
L-Glutamate <=> L-Glutamine. 2 L-Glutamate + NADP+ <=> L-Glutamine + 2-Oxoglutarate + NADPH + H+ (R00114, EC 1.4.1.13). Catalysed by glutamate synthase (NADPH) large chain: BD94_2590; glutamate synthase (NADPH) small chain: BD94_2589.
2-Oxoglutarate <=> Succinyl-CoA. 2-Oxoglutarate + CoA + NAD+ <=> Succinyl-CoA + CO2 + NADH + H+ (R08549, EC 1.2.1.105). Catalysed by 2-oxoglutarate dehydrogenase E1 component: BD94_1964; dihydrolipoyl dehydrogenase: BD94_0902, BD94_2409, BD94_2540; 2-oxoglutarate dehydrogenase E2 component (dihydrolipoamide succinyltransferase): BD94_1965, BD94_2464.
L-Glutamate <=> L-Glutamyl-tRNA(Glu). tRNA(Glu) + L-Glutamate + ATP <=> L-Glutamyl-tRNA(Glu) + Diphosphate + AMP (R05578, EC 6.1.1.17, 6.1.1.24). Catalysed by glutamyl-tRNA synthetase: BD94_0257.
L-Glutamyl-tRNA(Glu) <=> (S)-4-Amino-5-oxopentanoate. L-Glutamyl-tRNA(Glu) + NADPH + H+ <=> (S)-4-Amino-5-oxopentanoate + tRNA(Glu) + NADP+ (R04109, EC 1.2.1.70). Catalysed by glutamyl-tRNA reductase: BD94_3995.
(S)-4-Amino-5-oxopentanoate <=> 5-Aminolevulinate. 5-Aminolevulinate <=> (S)-4-Amino-5-oxopentanoate (R02272, EC 5.4.3.8). Catalysed by glutamate-1-semialdehyde 2,1-aminomutase: BD94_0749.
5-Aminolevulinate <=> Porphobilinogen. 2 5-Aminolevulinate <=> Porphobilinogen + 2 H2O (R00036, EC 4.2.1.24). Catalysed by porphobilinogen synthase: BD94_0701.
Porphobilinogen <=> Hydroxymethylbilane. 4 Porphobilinogen + H2O <=> Hydroxymethylbilane + 4 Ammonia (R00084, EC 2.5.1.61). Catalysed by hydroxymethylbilane synthase: BD94_3996.
Hydroxymethylbilane <=> Uroporphyrinogen III. Hydroxymethylbilane <=> Uroporphyrinogen III + H2O (R03165, EC 4.2.1.75). Catalysed by uroporphyrinogen-III synthase: BD94_0170, BD94_3997.
Uroporphyrinogen III <=> Precorrin 2. 2 S-Adenosyl-L-methionine + Uroporphyrinogen III <=> 2 S-Adenosyl-L-homocysteine + Precorrin 2 (R03194, EC 2.1.1.107). Catalysed by uroporphyrin-III C-methyltransferase: BD94_3245.
Isocitrate <=> Glyoxylate. Isocitrate <=> Succinate + Glyoxylate (R00479, EC 4.1.3.1). Catalysed by isocitrate/methylisocitrate lyase: BD94_0719.
3-Phospho-D-glycerate <=> 3-Phosphonooxypyruvate. 3-Phospho-D-glycerate + NAD+ <=> 3-Phosphonooxypyruvate + NADH + H+ (R01513, EC 1.1.1.95). Catalysed by D-3-phosphoglycerate dehydrogenase / 2-oxoglutarate reductase: BD94_2061, BD94_2404, BD94_3840.
Glycerone phosphate <=> Methylglyoxal. Glycerone phosphate <=> Methylglyoxal + Orthophosphate (R01016, EC 4.2.3.3). Catalysed by methylglyoxal synthase: BD94_2272.
D-Ribose 5-phosphate <=> 5-Phospho-alpha-D-ribose 1-diphosphate. ATP + D-Ribose 5-phosphate <=> AMP + 5-Phospho-alpha-D-ribose 1-diphosphate (R01049, EC 2.7.6.1). Catalysed by ribose-phosphate pyrophosphokinase: BD94_3954.
L-Serine <=> O-Acetyl-L-serine. L-Serine + Acetyl-CoA <=> O-Acetyl-L-serine + CoA (R00586, EC 2.3.1.30). Catalysed by serine O-acetyltransferase: BD94_3247.
Hydrogen sulfide + O-Acetyl-L-serine <=> Acetate + L-Cysteine. O-Acetyl-L-serine + Hydrogen sulfide <=> L-Cysteine + Acetate (R00897, EC 2.5.1.47). Catalysed by cysteine synthase: BD94_3246.
L-Serine <=> 5,10-Methylenetetrahydromethanopterin. L-Serine + 5,6,7,8-Tetrahydromethanopterin <=> 5,10-Methylenetetrahydromethanopterin + Glycine + H2O (R09099, EC 2.1.2.1). Catalysed by glycine hydroxymethyltransferase: BD94_3298.
2-Phospho-D-glycerate <=> 3-Phospho-D-glycerate (R01518, EC 5.4.2.12). Catalysed by 2,3-bisphosphoglycerate-independent phosphoglycerate mutase: BD94_2386.
alpha-D-Glucose 6-phosphate <=> beta-D-Fructose 6-phosphate (R02740, EC 5.3.1.9). Catalysed by glucose-6-phosphate isomerase: BD94_3890.
Homogentisate <=> 4-Maleylacetoacetate. Homogentisate + Oxygen <=> 4-Maleylacetoacetate (R02519, EC 1.13.11.5). Catalysed by homogentisate 1,2-dioxygenase: BD94_1272.
3,4-Dihydroxybenzoate <=> 3-Carboxy-cis,cis-muconate. 3,4-Dihydroxybenzoate + Oxygen <=> 3-Carboxy-cis,cis-muconate (R01631, EC 1.13.11.3). Catalysed by protocatechuate 3,4-dioxygenase, beta subunit: BD94_2344.
2-Dehydro-3-deoxy-D-gluconate <=> (4S)-4,6-Dihydroxy-2,5-dioxohexanoate. 2-Dehydro-3-deoxy-D-gluconate + NAD+ <=> (4S)-4,6-Dihydroxy-2,5-dioxohexanoate + NADH + H+ (R01542, EC 1.1.1.127). Catalysed by 2-dehydro-3-deoxy-D-gluconate 5-dehydrogenase: BD94_1190.
L-Aspartate 4-semialdehyde <=> (2S,4S)-4-Hydroxy-2,3,4,5-tetrahydrodipicolinate. L-Aspartate 4-semialdehyde + Pyruvate <=> (2S,4S)-4-Hydroxy-2,3,4,5-tetrahydrodipicolinate + H2O (R10147, EC 4.3.3.7). Catalysed by 4-hydroxy-tetrahydrodipicolinate synthase: BD94_0754, BD94_3534.
L-2,4-Diaminobutanoate <=> 1,3-Diaminopropane. L-2,4-Diaminobutanoate <=> 1,3-Diaminopropane + CO2 (R07650, EC 4.1.1.86). Catalysed by L-2,4-diaminobutyrate decarboxylase: BD94_2298.
3-Hydroxypimeloyl-CoA <=> 3-Oxopimeloyl-CoA. 3-Hydroxypimeloyl-CoA + NAD+ <=> 3-Oxopimeloyl-CoA + NADH + H+ (R05305, EC 1.1.1.35). Catalysed by 3-hydroxyacyl-CoA dehydrogenase: BD94_2231.
3-Oxopimeloyl-CoA <=> Glutaryl-CoA. 3-Oxopimeloyl-CoA + CoA <=> Glutaryl-CoA + Acetyl-CoA (R05586, EC 2.3.1.16). Catalysed by acetyl-CoA acyltransferase: BD94_2230.
Ammonia <=> L-Glutamine. ATP + L-Glutamate + Ammonia <=> ADP + Orthophosphate + L-Glutamine (R00253, EC 6.3.1.2). Catalysed by glutamine synthetase: BD94_1199.
3'-Phosphoadenylyl sulfate <=> Adenylyl sulfate. 3'-Phosphoadenylyl sulfate + H2O <=> Adenylyl sulfate + Orthophosphate (R00508, EC 3.1.3.7). Catalysed by bifunctional oligoribonuclease and PAP phosphatase NrnA: BD94_0278.
O-Succinyl-L-homoserine + Hydrogen sulfide <=> L-Homocysteine + Succinate (R01288, EC 2.5.1.-). Catalysed by O-succinylhomoserine sulfhydrylase: BD94_3601.
Thiosulfate <=> Sulfite. Thiosulfate + Cyanide ion <=> Sulfite + Thiocyanate (R01931, EC 2.8.1.1). Catalysed by thiosulfate/3-mercaptopyruvate sulfurtransferase: BD94_3807; thiosulfate sulfurtransferase: BD94_0106, BD94_1294.
UDP-glucose <=> UDP-glucuronate. UDP-glucose + H2O + 2 NAD+ <=> UDP-glucuronate + 2 NADH + 2 H+ (R00286, EC 1.1.1.22). Catalysed by UDPglucose 6-dehydrogenase: BD94_3795.
Ethanol <=> Acetaldehyde. Ethanol + NADP+ <=> Acetaldehyde + NADPH + H+ (R00746, EC 1.1.1.2). Catalysed by alcohol dehydrogenase (NADP+): BD94_1751.
Ethanol <=> Acetaldehyde. Ethanol + NAD+ <=> Acetaldehyde + NADH + H+ (R00754, EC 1.1.1.1). Catalysed by alcohol dehydrogenase, propanol-preferring: BD94_3066.
D-Fructose 1-phosphate <=> Glycerone phosphate. D-Fructose 1-phosphate <=> Glycerone phosphate + D-Glyceraldehyde (R02568, EC 4.1.2.13). Catalysed by fructose-bisphosphate aldolase, class II: BD94_3960.
alpha-D-Glucose <=> beta-D-Glucose (R01602, EC 5.1.3.3). Catalysed by aldose 1-epimerase: BD94_1196.
beta-D-Glucose <=> D-Glucono-1,5-lactone. beta-D-Glucose + NAD+ <=> D-Glucono-1,5-lactone + NADH + H+ (R01520, EC 1.1.1.47). Catalysed by glucose 1-dehydrogenase: BD94_3605.
beta-D-Glucose <=> D-Glucono-1,5-lactone. beta-D-Glucose + NADP+ <=> D-Glucono-1,5-lactone + NADPH + H+ (R01521, EC 1.1.1.47). Catalysed by glucose 1-dehydrogenase: BD94_3605.
beta-D-Glucose <=> beta-D-Glucose 6-phosphate. ATP + beta-D-Glucose <=> ADP + beta-D-Glucose 6-phosphate (R01600, EC 2.7.1.2). Catalysed by glucokinase: BD94_2871; glucokinase: BD94_3759.
alpha-D-Glucose <=> alpha-D-Glucose 6-phosphate. ATP + alpha-D-Glucose <=> ADP + alpha-D-Glucose 6-phosphate (R01786, EC 2.7.1.2). Catalysed by glucokinase: BD94_2871; glucokinase: BD94_3759.
D-Glucose 1-phosphate <=> alpha-D-Glucose 6-phosphate (R00959, EC 5.4.2.2). Catalysed by phosphoglucomutase: BD94_2626.
Butanoyl-CoA <=> Crotonoyl-CoA. Butanoyl-CoA + NAD+ <=> Crotonoyl-CoA + NADH + H+ (R01171, EC 1.3.1.44). Catalysed by enoyl-[acyl-carrier protein] reductase / trans-2-enoyl-CoA reductase (NAD+): BD94_2940.
D-Glucuronate <=> D-Fructuronate (R01482, EC 5.3.1.12). Catalysed by glucuronate isomerase: BD94_0214.
Pyridoxamine <=> Pyridoxal. Pyridoxamine + H2O + Oxygen <=> Pyridoxal + Ammonia + Hydrogen peroxide (R01710, EC 1.4.3.5). Catalysed by pyridoxamine 5'-phosphate oxidase: BD94_0447.
Pyridoxine <=> Pyridoxal. Pyridoxine + Oxygen <=> Pyridoxal + Hydrogen peroxide (R01711, EC 1.4.3.5). Catalysed by pyridoxamine 5'-phosphate oxidase: BD94_0447.
L-Homoserine <=> O-Phospho-L-homoserine. ATP + L-Homoserine <=> ADP + O-Phospho-L-homoserine (R01771, EC 2.7.1.39). Catalysed by homoserine kinase: BD94_2258.
O-Phospho-L-homoserine <=> L-Threonine. O-Phospho-L-homoserine + H2O <=> L-Threonine + Orthophosphate (R01466, EC 4.2.3.1). Catalysed by threonine synthase: BD94_2259.
L-Threonine <=> Glycine. L-Threonine <=> Glycine + Acetaldehyde (R00751, EC 4.1.2.48). Catalysed by threonine aldolase: BD94_2395, BD94_3232.
L-Homoserine <=> L-Aspartate 4-semialdehyde. L-Homoserine + NAD+ <=> L-Aspartate 4-semialdehyde + NADH + H+ (R01773, EC 1.1.1.3). Catalysed by bifunctional aspartokinase / homoserine dehydrogenase 1: BD94_2257, BD94_3602.
L-Homoserine <=> L-Aspartate 4-semialdehyde. L-Homoserine + NADP+ <=> L-Aspartate 4-semialdehyde + NADPH + H+ (R01775, EC 1.1.1.3). Catalysed by bifunctional aspartokinase / homoserine dehydrogenase 1: BD94_2257, BD94_3602.
L-Homoserine <=> O-Succinyl-L-homoserine. Succinyl-CoA + L-Homoserine <=> CoA + O-Succinyl-L-homoserine (R01777, EC 2.3.1.46). Catalysed by homoserine O-acetyltransferase/O-succinyltransferase: BD94_3603.
2,4-Diketo-3-deoxy-L-fuconate <=> (S)-Lactate. 2,4-Diketo-3-deoxy-L-fuconate + H2O <=> (S)-Lactate + Pyruvate (R10691, EC 3.7.1.26). Catalysed by 2,4-didehydro-3-deoxy-L-rhamnonate hydrolase: BD94_3587.
LL-2,6-Diaminoheptanedioate <=> meso-2,6-Diaminoheptanedioate (R02735, EC 5.1.1.7). Catalysed by diaminopimelate epimerase: BD94_2641.
meso-2,6-Diaminoheptanedioate <=> L-Lysine. meso-2,6-Diaminoheptanedioate <=> L-Lysine + CO2 (R00451, EC 4.1.1.20). Catalysed by diaminopimelate decarboxylase: BD94_0112.
2-Carboxy-2,5-dihydro-5-oxofuran-2-acetate <=> 2-Oxo-2,3-dihydrofuran-5-acetate. 2-Carboxy-2,5-dihydro-5-oxofuran-2-acetate <=> 2-Oxo-2,3-dihydrofuran-5-acetate + CO2 (R03470, EC 4.1.1.44). Catalysed by 4-carboxymuconolactone decarboxylase: BD94_2004.
D-Allose 6-phosphate <=> D-Allulose 6-phosphate (R09030, EC 5.3.1.6). Catalysed by ribose 5-phosphate isomerase B: BD94_4069.
3-Hydroxy-3-(4-methylpent-3-en-1-yl)glutaryl-CoA <=> 7-Methyl-3-oxo-6-octenoyl-CoA. 3-Hydroxy-3-(4-methylpent-3-en-1-yl)glutaryl-CoA <=> 7-Methyl-3-oxo-6-octenoyl-CoA + Acetate (R08090, EC 4.1.3.4). Catalysed by hydroxymethylglutaryl-CoA lyase: BD94_0137.
7-Methyl-3-oxo-6-octenoyl-CoA <=> 5-Methylhex-4-enoyl-CoA + Acetyl-CoA. 7-Methyl-3-oxo-6-octenoyl-CoA + CoA <=> 5-Methylhex-4-enoyl-CoA + Acetyl-CoA (R08091, EC 2.3.1.16). Catalysed by acetyl-CoA acyltransferase: BD94_2230.
3-Hydroxy-5-methylhex-4-enoyl-CoA <=> 5-Methyl-3-oxo-4-hexenoyl-CoA. 3-Hydroxy-5-methylhex-4-enoyl-CoA + NAD+ <=> 5-Methyl-3-oxo-4-hexenoyl-CoA + NADH + H+ (R08094, EC 1.1.1.35). Catalysed by 3-hydroxyacyl-CoA dehydrogenase: BD94_0876.
5-Methyl-3-oxo-4-hexenoyl-CoA <=> 3-Methylcrotonyl-CoA. 5-Methyl-3-oxo-4-hexenoyl-CoA + CoA <=> 3-Methylcrotonyl-CoA + Acetyl-CoA (R08095, EC 2.3.1.16). Catalysed by acetyl-CoA acyltransferase: BD94_2230.
O-Phospho-L-serine <=> 3-Phosphonooxypyruvate. O-Phospho-L-serine + 2-Oxoglutarate <=> 3-Phosphonooxypyruvate + L-Glutamate (R04173, EC 2.6.1.52). Catalysed by phosphoserine aminotransferase: BD94_2403.
2,3,4,5-Tetrahydrodipicolinate <=> (2S,4S)-4-Hydroxy-2,3,4,5-tetrahydrodipicolinate. 2,3,4,5-Tetrahydrodipicolinate + NAD+ + H2O <=> (2S,4S)-4-Hydroxy-2,3,4,5-tetrahydrodipicolinate + NADH + H+ (R04198, EC 1.17.1.8). Catalysed by 4-hydroxy-tetrahydrodipicolinate reductase: BD94_0350, BD94_1441, BD94_3125.
2,3,4,5-Tetrahydrodipicolinate <=> (2S,4S)-4-Hydroxy-2,3,4,5-tetrahydrodipicolinate. 2,3,4,5-Tetrahydrodipicolinate + NADP+ + H2O <=> (2S,4S)-4-Hydroxy-2,3,4,5-tetrahydrodipicolinate + NADPH + H+ (R04199, EC 1.17.1.8). Catalysed by 4-hydroxy-tetrahydrodipicolinate reductase: BD94_0350, BD94_1441, BD94_3125.
2,3,4,5-Tetrahydrodipicolinate <=> N-Succinyl-2-L-amino-6-oxoheptanedioate. Succinyl-CoA + 2,3,4,5-Tetrahydrodipicolinate + H2O <=> CoA + N-Succinyl-2-L-amino-6-oxoheptanedioate (R04365, EC 2.3.1.117). Catalysed by 2,3,4,5-tetrahydropyridine-2,6-dicarboxylate N-succinyltransferase: BD94_2108.
N-Succinyl-LL-2,6-diaminoheptanedioate <=> N-Succinyl-2-L-amino-6-oxoheptanedioate. N-Succinyl-LL-2,6-diaminoheptanedioate + 2-Oxoglutarate <=> N-Succinyl-2-L-amino-6-oxoheptanedioate + L-Glutamate (R04475, EC 2.6.1.17). Catalysed by acetylornithine/N-succinyldiaminopimelate aminotransferase: BD94_0442, BD94_3865.
Chloroacetic acid <=> Glycolate. Chloroacetic acid + H2O <=> Glycolate + Hydrochloric acid (R05287, EC 3.8.1.2). Catalysed by 2-haloacid dehalogenase: BD94_1095.
trans-3-Chloro-2-propene-1-ol <=> trans-3-Chloroallyl aldehyde. trans-3-Chloro-2-propene-1-ol + NAD+ <=> trans-3-Chloroallyl aldehyde + NADH + H+ (R05233, EC 1.1.1.1). Catalysed by alcohol dehydrogenase, propanol-preferring: BD94_3066.
cis-3-Chloro-2-propene-1-ol <=> cis-3-Chloroallyl aldehyde. cis-3-Chloro-2-propene-1-ol + NAD+ <=> cis-3-Chloroallyl aldehyde + NADH + H+ (R05234, EC 1.1.1.1). Catalysed by alcohol dehydrogenase, propanol-preferring: BD94_3066.
Benzoylacetyl-CoA <=> Benzoyl-CoA. Benzoylacetyl-CoA + CoA <=> Benzoyl-CoA + Acetyl-CoA (R05506, EC 2.3.1.16). Catalysed by acetyl-CoA acyltransferase: BD94_2230.
D-Mannonate <=> 2-Dehydro-3-deoxy-D-gluconate. D-Mannonate <=> 2-Dehydro-3-deoxy-D-gluconate + H2O (R05606, EC 4.2.1.8). Catalysed by mannonate dehydratase: BD94_0213.
1-Hydroxymethylnaphthalene <=> 1-Naphthaldehyde. 1-Hydroxymethylnaphthalene + NAD+ <=> 1-Naphthaldehyde + NADH + H+ (R06917, EC 1.1.1.1). Catalysed by alcohol dehydrogenase, propanol-preferring: BD94_3066.
(2-Naphthyl)methanol <=> 2-Naphthaldehyde. (2-Naphthyl)methanol + NAD+ <=> 2-Naphthaldehyde + NADH + H+ (R06927, EC 1.1.1.1). Catalysed by alcohol dehydrogenase, propanol-preferring: BD94_3066.
Trinitrotoluene <=> 4-Hydroxylamino-2,6-dinitrotoluene. Trinitrotoluene + 2 NADPH + 2 H+ <=> 4-Hydroxylamino-2,6-dinitrotoluene + 2 NADP+ + H2O (R08014, EC 1.-.-.-). Catalysed by N-ethylmaleimide reductase: BD94_1952.
Trinitrotoluene <=> 4-Hydroxylamino-2,6-dinitrotoluene. Trinitrotoluene + 2 NADH + 2 H+ <=> 4-Hydroxylamino-2,6-dinitrotoluene + 2 NAD+ + H2O (R08017, EC 1.-.-.-). Catalysed by N-ethylmaleimide reductase: BD94_1952.
Trinitrotoluene <=> 2-Hydroxylamino-4,6-dinitrotoluene. Trinitrotoluene + 2 NADH + 2 H+ <=> 2-Hydroxylamino-4,6-dinitrotoluene + 2 NAD+ + H2O (R08042, EC 1.-.-.-). Catalysed by N-ethylmaleimide reductase: BD94_1952.
L-Fucono-1,5-lactone <=> L-Fuconate. L-Fucono-1,5-lactone + H2O <=> L-Fuconate (R10689, EC 3.1.1.120). Catalysed by L-fucono-1,5-lactonase: BD94_3585.
beta-L-Fucopyranose <=> L-Fucono-1,5-lactone. beta-L-Fucopyranose + NADP+ <=> L-Fucono-1,5-lactone + NADPH + H+ (R13105, EC 1.1.1.435). Catalysed by L-fucose dehydrogenase: BD94_3584.
2-Aminoethylphosphonate <=> Phosphonoacetaldehyde. 2-Aminoethylphosphonate + Oxygen + H2O <=> Phosphonoacetaldehyde + Ammonia + Hydrogen peroxide (R13389, EC 1.5.3.27). Catalysed by 2-(methylaminoethyl)phosphonate oxidase: BD94_3571.
3,24-Dioxocholest-4-en-26-oyl-CoA <=> 3-Oxochol-4-en-24-oyl-CoA. 3,24-Dioxocholest-4-en-26-oyl-CoA + CoA <=> 3-Oxochol-4-en-24-oyl-CoA + Propanoyl-CoA (R13467, EC 2.3.1.16). Catalysed by acetyl-CoA acyltransferase: BD94_2230.
3,22-Dioxochol-4-en-24-oyl-CoA <=> 3-Oxopregnene-20-carboxyl-CoA. 3,22-Dioxochol-4-en-24-oyl-CoA + CoA <=> 3-Oxopregnene-20-carboxyl-CoA + Acetyl-CoA (R13471, EC 2.3.1.16). Catalysed by acetyl-CoA acyltransferase: BD94_2230.
3-[(3aS,4S,5R,7aS)-5-Hydroxy-7a-methyl-1-oxooctahydro-1H-inden-4-yl]-3-oxopropanoyl-CoA <=> (3aS,4S,5R,7aS)-5-Hydroxy-7a-methyl-1-oxooctahydro-1H-indene-4-carboxyl-CoA + Acetyl-CoA. 3-[(3aS,4S,5R,7aS)-5-Hydroxy-7a-methyl-1-oxooctahydro-1H-inden-4-yl]-3-oxopropanoyl-CoA + CoA <=> (3aS,4S,5R,7aS)-5-Hydroxy-7a-methyl-1-oxooctahydro-1H-indene-4-carboxyl-CoA + Acetyl-CoA (R13479, EC 2.3.1.16). Catalysed by acetyl-CoA acyltransferase: BD94_2230.
9-Carboxy-6-methyl-3,7-dioxononanoyl-CoA <=> 7-Carboxy-4-methyl-5-oxoheptanoyl-CoA. 9-Carboxy-6-methyl-3,7-dioxononanoyl-CoA + CoA <=> 7-Carboxy-4-methyl-5-oxoheptanoyl-CoA + Acetyl-CoA (R13483, EC 2.3.1.16). Catalysed by acetyl-CoA acyltransferase: BD94_2230.

Other genes on the map
BD94_1189: 4-deoxy-L-threo-5-hexosulose-uronate ketol-isomerase [K01815; EC 5.3.1.17]
BD94_1073: Ferredoxin, 2Fe-2S [K04755]
BD94_3586: L-fucose mutarotase, type [K29028; EC 5.1.3.29]

Modules complete in this genome
Pentose phosphate pathway (Pentose phosphate cycle) (M00004)
Pentose phosphate pathway, oxidative phase, glucose-6P => ribulose-5P (M00006)
Pentose phosphate pathway, non-oxidative phase, fructose-6P => ribose-5P (M00007)
CAM (Crassulacean acid metabolism), dark (M00168)

Related pathways
Glycolysis / Gluconeogenesis; Citrate cycle (TCA cycle); Pentose phosphate pathway; Fructose and mannose metabolism; Ascorbate and aldarate metabolism; Purine metabolism; Glycine, serine and threonine metabolism; Lysine biosynthesis; Lysine degradation; Tyrosine metabolism; Phenylalanine metabolism; Benzoate degradation; Inositol phosphate metabolism; Pyruvate metabolism; Chloroalkane and chloroalkene degradation; Naphthalene degradation; Glyoxylate and dicarboxylate metabolism; Nitrotoluene degradation; Styrene degradation; Methane metabolism; Vitamin B6 metabolism; Nicotinate and nicotinamide metabolism; Pinene, camphor and geraniol degradation; Nitrogen metabolism; Sulfur metabolism
